Bacterial chemotaxis - Burkholderia thailandensis 2002721643
KEGG pathway bthl02030
Organism: Burkholderia thailandensis 2002721643 (Prokaryotes > Bacteria > Betaproteobacteria > Burkholderia)
Genes are placed on KEGG's reference pathway by orthology. The organism may not use every step.
Class: Cellular Processes > Cell motility

[Interactions and regulation (reference wiring, genes placed by orthology)]
* BG87_5276 [cheA]/BG87_701 [cheA] activates cheY group (cheY, BG87_4329 [cheY], BG87_5275 [cheY], BG87_700 [cheY]) and BG87_5281 [cheB]/BG87_5282 [cheB]/BG87_706 [cheB] by phosphorylation.
* BG87_5281 [cheB]/BG87_5282 [cheB]/BG87_706 [cheB] activates and inhibits aer2 group (aer2, BG87_105 [mcp], BG87_2274 [mcp], BG87_2522 [mcp], BG87_3938 [mcp], BG87_4428 [mcp], BG87_4695 [mcp], BG87_5574 [mcp], BG87_673 [mcp], BG87_2368 [tsr], BG87_240 [tsr], BG87_4208 [tsr], BG87_4923 [tsr], BG87_703 [tsr]) and BG87_3277 [aer]/BG87_4866 [aer] by demethylation.
* BG87_3277 [aer]/BG87_4866 [aer] activates the complex of BG87_2273 [cheW]/BG87_5277 [cheW]/BG87_702 [cheW] + BG87_5276 [cheA]/BG87_701 [cheA].
* aer2 group activates the complex of BG87_2273 [cheW]/BG87_5277 [cheW]/BG87_702 [cheW] + BG87_5276 [cheA]/BG87_701 [cheA].
* cheY group acts indirectly on the complex of fliN + fliM/BG87_5289 [fliM] + fliG/BG87_5292 [fliG].
* The complex of fliN + fliM/BG87_5289 [fliM] + fliG/BG87_5292 [fliG] acts indirectly on the complex of motA + BG87_5274 [motB]/BG87_699 [motB].
* BG87_5280 [cheD]/BG87_705 [cheD] activates aer2 group and BG87_3277 [aer]/BG87_4866 [aer].
* BG87_5279 [cheR]/BG87_704 [cheR] activates and inhibits aer2 group and BG87_3277 [aer]/BG87_4866 [aer] by methylation.
* BG87_708 [cheZ] inhibits cheY group by dephosphorylation.
* fliN inhibits cheY group by dephosphorylation.
* D-Ribose activates BG87_2335 [rbsB] group (BG87_2335 [rbsB], BG87_2373 [rbsB], BG87_4353 [rbsB], BG87_5332 [rbsB]).
* Dipeptide activates BG87_193 [dppA]/BG87_320 [dppA].
* Serine activates BG87_2368 [tsr] group (BG87_2368 [tsr], BG87_240 [tsr], BG87_4208 [tsr], BG87_4923 [tsr], BG87_703 [tsr]).
* BG87_2368 [tsr] group activates the complex of BG87_2273 [cheW]/BG87_5277 [cheW]/BG87_702 [cheW] + BG87_5276 [cheA]/BG87_701 [cheA].

[Genes]
* BG87_5279: methyltransferase domain protein [K00575; EC 2.1.1.80]
* BG87_704: cheR methyltransferase, SAM binding domain protein [K00575; EC 2.1.1.80]
* fliG (BG87_340): flagellar motor switch protein FliG [K02410]
* BG87_5292: flagellar motor switch protein FliG [K02410]
* fliM (BG87_516): flagellar motor switch protein FliM [K02416]
* BG87_5289: flagellar motor switch protein FliM [K02416]
* fliN (BG87_515): flagellar motor switch protein FliN [K02417]
* fliN (BG87_5288): flagellar motor switch protein FliN [K02417]
* motA (BG87_5273): flagellar motor stator protein MotA [K02556]
* motA (BG87_698): flagellar motor stator protein MotA [K02556]
* BG87_5274: membrane MotB of proton-channel complex MotA/MotB family protein [K02557]
* BG87_699: membrane MotB of proton-channel complex MotA/MotB family protein [K02557]
* BG87_105: methyl-accepting chemotaxis (MCP) signaling domain protein [K03406]
* BG87_2274: methyl-accepting chemotaxis (MCP) signaling domain protein [K03406]
* BG87_2522: hypothetical protein [K03406]
* BG87_3938: methyl-accepting chemotaxis (MCP) signaling domain protein [K03406]
* BG87_4428: methyl-accepting chemotaxis (MCP) signaling domain protein [K03406]
* BG87_4695: hypothetical protein [K03406]
* aer2 (BG87_5278): aerotaxis transducer Aer2 domain protein [K03406]
* BG87_5574: methyl-accepting chemotaxis (MCP) signaling domain protein [K03406]
* BG87_673: methyl-accepting chemotaxis (MCP) signaling domain protein [K03406]
* BG87_5276: cheW-like domain protein [K03407; EC 2.7.13.3]
* BG87_701: cheW-like domain protein [K03407; EC 2.7.13.3]
* BG87_2273: cheW-like domain protein [K03408]
* BG87_5277: cheW-like domain protein [K03408]
* BG87_702: cheW-like domain protein [K03408]
* BG87_5280: cheD chemotactic sensory transduction family protein [K03411; EC 3.5.1.44]
* BG87_705: cheD chemotactic sensory transduction family protein [K03411; EC 3.5.1.44]
* BG87_5281: cheB methylesterase family protein [K03412; EC 3.1.1.61, 3.5.1.44]
* BG87_5282: cheB methylesterase family protein [K03412; EC 3.1.1.61, 3.5.1.44]
* BG87_706: cheB methylesterase family protein [K03412; EC 3.1.1.61, 3.5.1.44]
* BG87_4329: response regulator [K03413]
* BG87_5275: response regulator [K03413]
* BG87_700: response regulator [K03413]
* cheY (BG87_707): chemotaxis protein CheY [K03413]
* BG87_708: chemotaxis protein CheZ [K03414]
* BG87_3277: sensory box protein [K03776]
* BG87_4866: sensory box protein [K03776]
* BG87_2368: hypothetical protein [K05874]
* BG87_240: hypothetical protein [K05874]
* BG87_4208: methyl-accepting chemotaxis (MCP) signaling domain protein [K05874]
* BG87_4923: methyl-accepting chemotaxis (MCP) signaling domain protein [K05874]
* BG87_703: hypothetical protein [K05874]
* BG87_2335: periplasmic binding domain protein [K10439]
* BG87_2373: periplasmic binding domain protein [K10439]
* BG87_4353: periplasmic binding domain protein [K10439]
* BG87_5332: periplasmic binding domain protein [K10439]
* BG87_193: bacterial extracellular solute-binding s, 5 Middle family protein [K12368]
* BG87_320: bacterial extracellular solute-binding s, 5 Middle family protein [K12368]
